A KEGG organism pathway
Organism: Halomonas sp. 'Soap Lake #7' (Prokaryotes > Bacteria > other Gammaproteobacteria > Halomonas)
Projected from a reference pathway through KEGG orthologs, so not all of it need apply to this organism.
Only part of this genome's gene assignments is listed here. (part 6 of 10)

[Reaction sequence 80 (genes listed for only part of it)]
Step 4: 5-Oxopentanoate <=> Glutarate. 5-Oxopentanoate + NAD+ + H2O <=> Glutarate + NADH + H+ (R02401, EC 1.2.1.20). Catalysed by succinate-semialdehyde dehydrogenase / glutarate-semialdehyde dehydrogenase: B2G49_02435, gabD.
Step 5: Glutarate + 2-Oxoglutarate <=> (S)-2-Hydroxyglutarate + Succinate. Glutarate + 2-Oxoglutarate + Oxygen <=> (S)-2-Hydroxyglutarate + Succinate + CO2 (R12216, EC 1.14.11.64). Catalysed by glutarate dioxygenase: B2G49_06005.
Step 6: (S)-2-Hydroxyglutarate <=> 2-Oxoglutarate. (S)-2-Hydroxyglutarate + Quinone <=> 2-Oxoglutarate + Hydroquinone (R12217, EC 1.1.5.13). Catalysed by (S)-2-hydroxyglutarate dehydrogenase: B2G49_06000, B2G49_13005.
Step 7: From the product of step 4: Glutarate <=> Glutaryl-CoA. Reaction R13035.
Step 8: Glutaryl-CoA <=> Crotonoyl-CoA. Glutaryl-CoA + Electron-transferring flavoprotein <=> Crotonoyl-CoA + Reduced electron-transferring flavoprotein + CO2 (R02488, EC 1.3.8.6). Catalysed by glutaryl-CoA dehydrogenase: B2G49_13015.
Step 9: Crotonoyl-CoA <=> (S)-3-Hydroxybutanoyl-CoA. Reaction R03026 (B2G49_16845, B2G49_02900, B2G49_06185, B2G49_09960), as in step 26 of reaction sequence 2.
Step 10: (S)-3-Hydroxybutanoyl-CoA <=> Acetoacetyl-CoA. Reaction R01975 (B2G49_09960, B2G49_16490, B2G49_17510, B2G49_20280), as in step 27 of reaction sequence 2.
Step 11: Acetoacetyl-CoA <=> Acetyl-CoA. Reaction R00238 (B2G49_10000, B2G49_10110, B2G49_14610, B2G49_17515, B2G49_09955, B2G49_18280), as in step 28 of reaction sequence 2.

[Reaction sequence 81 (genes listed for only part of it)]
Step 1: GTP <=> Formamidopyrimidine nucleoside triphosphate. Reaction R00428 (B2G49_06555, B2G49_12625), as in step 1 of reaction sequence 68.
Step 2: Formamidopyrimidine nucleoside triphosphate <=> 2,5-Diaminopyrimidine nucleoside triphosphate. Reaction R05046 (B2G49_06555, B2G49_12625), as in step 2 of reaction sequence 68.
Step 3: 2,5-Diaminopyrimidine nucleoside triphosphate <=> 2,5-Diamino-6-(5'-triphosphoryl-3',4'-trihydroxy-2'-oxopentyl)-amino-4-oxopyrimidine. Reaction R05048 (B2G49_06555, B2G49_12625), as in step 3 of reaction sequence 68.
Step 4: 2,5-Diamino-6-(5'-triphosphoryl-3',4'-trihydroxy-2'-oxopentyl)-amino-4-oxopyrimidine <=> 7,8-Dihydroneopterin 3'-triphosphate. Reaction R04639 (B2G49_06555, B2G49_12625), as in step 4 of reaction sequence 68.
Step 5: 7,8-Dihydroneopterin 3'-triphosphate <=> 6-Carboxy-5,6,7,8-tetrahydropterin. Reaction R09959.
Step 6: 6-Carboxy-5,6,7,8-tetrahydropterin <=> 7-Carboxy-7-carbaguanine. 6-Carboxy-5,6,7,8-tetrahydropterin <=> 7-Carboxy-7-carbaguanine + Ammonia (R10002, EC 4.3.99.3). Catalysed by 7-carboxy-7-deazaguanine synthase: B2G49_08070.
Step 7: 7-Carboxy-7-carbaguanine <=> 7-Cyano-7-carbaguanine. 2 ATP + Ammonia + 7-Carboxy-7-carbaguanine <=> 2 AMP + 2 Diphosphate + 7-Cyano-7-carbaguanine (R09978, EC 6.3.4.20). Catalysed by 7-cyano-7-deazaguanine synthase: B2G49_08065.
Step 8: 7-Cyano-7-carbaguanine <=> 7-Aminomethyl-7-carbaguanine. 7-Aminomethyl-7-carbaguanine + 2 NADP+ <=> 7-Cyano-7-carbaguanine + 2 NADPH + 2 H+ (R07605, EC 1.7.1.13). Catalysed by 7-cyano-7-deazaguanine reductase: B2G49_03590.

[Reaction sequence 82 (genes listed for only part of it)]
Step 1: Glycine <=> L-Serine. Reaction R00945 (glyA), as in step 4 of reaction sequence 21.
Step 2: L-Serine <=> Hydroxypyruvate. Reaction R00588.
Step 3: Hydroxypyruvate <=> D-Glycerate. D-Glycerate + NAD+ <=> Hydroxypyruvate + NADH + H+ (R01388, EC 1.1.1.29, 1.1.1.81). Catalysed by glycerate dehydrogenase: B2G49_07085; glyoxylate/hydroxypyruvate reductase: B2G49_12690, B2G49_17485.
Step 4: D-Glycerate <=> 2-Phospho-D-glycerate. D-Glycerate + ATP <=> 2-Phospho-D-glycerate + ADP (R08572, EC 2.7.1.165). Catalysed by glycerate 2-kinase: B2G49_21615; glycerate 2-kinase: B2G49_16720.
Step 5: 2-Phospho-D-glycerate <=> Phosphoenolpyruvate. Reaction R00658 (B2G49_12925), as in step 9 of reaction sequence 7.
Step 6: Phosphoenolpyruvate <=> Oxaloacetate. Reaction R00345 (B2G49_05715), as in step 3 of reaction sequence 75.
Step 7: Oxaloacetate <=> (S)-Malate. Reaction R00342 (B2G49_04050), as in step 10 of reaction sequence 3.
Step 8: (S)-Malate <=> L-Malyl-CoA. Reaction R01256.
Step 9: L-Malyl-CoA <=> Glyoxylate. Reaction R00473.
Step 10: Glyoxylate <=> Glycine. Reaction R00588.

[Reaction sequence 83]
Step 1: L-Glutamine <=> Carbamoyl phosphate. 2 ATP + L-Glutamine + HCO3- + H2O <=> 2 ADP + Orthophosphate + L-Glutamate + Carbamoyl phosphate (R00575, EC 6.3.5.5). Catalysed by carbamoyl-phosphate synthase large subunit: carB (B2G49_20880); carbamoyl-phosphate synthase small subunit: B2G49_20875.
Step 2: Carbamoyl phosphate <=> N-Carbamoyl-L-aspartate. Carbamoyl phosphate + L-Aspartate <=> Orthophosphate + N-Carbamoyl-L-aspartate (R01397, EC 2.1.3.2). Catalysed by aspartate carbamoyltransferase catalytic subunit: B2G49_19255.
Step 3: N-Carbamoyl-L-aspartate <=> (S)-Dihydroorotate. (S)-Dihydroorotate + H2O <=> N-Carbamoyl-L-aspartate (R01993, EC 3.5.2.3). Catalysed by dihydroorotase: B2G49_00915, B2G49_06975.
Step 4: (S)-Dihydroorotate <=> Orotate. (S)-Dihydroorotate + Quinone <=> Orotate + Hydroquinone (R01868, EC 1.3.5.2). Catalysed by dihydroorotate dehydrogenase: B2G49_03470.
Step 5: Orotate + 5-Phospho-alpha-D-ribose 1-diphosphate <=> Orotidine 5'-phosphate. Orotidine 5'-phosphate + Diphosphate <=> Orotate + 5-Phospho-alpha-D-ribose 1-diphosphate (R01870, EC 2.4.2.10). Catalysed by orotate phosphoribosyltransferase: B2G49_18775.
Step 6: Orotidine 5'-phosphate <=> UMP. Orotidine 5'-phosphate <=> UMP + CO2 (R00965, EC 4.1.1.23). Catalysed by orotidine-5'-phosphate decarboxylase: B2G49_10350.

[Reaction sequence 84 (genes listed for only part of it)]
Step 1: L-Tryptophan <=> L-Formylkynurenine. L-Tryptophan + Oxygen <=> L-Formylkynurenine (R00678, EC 1.13.11.11). Catalysed by tryptophan 2,3-dioxygenase: B2G49_06060.
Step 2: L-Formylkynurenine <=> L-Kynurenine. L-Formylkynurenine + H2O <=> Formate + L-Kynurenine (R01959, EC 3.5.1.9). Catalysed by arylformamidase: B2G49_06050, B2G49_10535.
Step 3: L-Kynurenine <=> 3-Hydroxy-L-kynurenine. Reaction R01960.
Step 4: 3-Hydroxy-L-kynurenine <=> 3-Hydroxyanthranilate. 3-Hydroxy-L-kynurenine + H2O <=> 3-Hydroxyanthranilate + L-Alanine (R02668, EC 3.7.1.3). Catalysed by kynureninase: B2G49_06055.
Step 5: 3-Hydroxyanthranilate <=> 2-Amino-3-carboxymuconate semialdehyde. Reaction R02665.
Step 6: 2-Amino-3-carboxymuconate semialdehyde <=> Quinolinate. Quinolinate + H2O <=> 2-Amino-3-carboxymuconate semialdehyde (R04293). Non-enzymatic.
Step 7: Quinolinate <=> Nicotinate D-ribonucleotide. Reaction R03348 (B2G49_00140), as in step 3 of reaction sequence 35.
Step 8: Nicotinate D-ribonucleotide <=> Deamino-NAD+. Reaction R03005 (B2G49_08815, B2G49_07070), as in step 4 of reaction sequence 35.
Step 9: Deamino-NAD+ <=> NAD+. Reaction R00257 (B2G49_21115), as in step 5 of reaction sequence 35.

[Reaction sequence 85 (genes listed for only part of it)]
Step 1: Sulfur-carrier protein <=> Adenylyl-[sulfur-carrier protein]. Reaction R07459.
Step 2: Adenylyl-[sulfur-carrier protein] <=> Thiocarboxy-[sulfur-carrier protein]. Reaction R07461.
Step 3: New starting compound: Glycine <=> Iminoglycine. Glycine + Oxygen <=> Iminoglycine + Hydrogen peroxide (R07463, EC 1.4.3.19). Catalysed by glycine oxidase: B2G49_21105.
Step 4: 1-Deoxy-D-xylulose 5-phosphate + Iminoglycine + Thiocarboxy-[sulfur-carrier protein] <=> 2-[(2R,5Z)-2-Carboxy-4-methylthiazol-5(2H)-ylidene]ethyl phosphate. 1-Deoxy-D-xylulose 5-phosphate + Iminoglycine + Thiocarboxy-[sulfur-carrier protein] <=> 2-[(2R,5Z)-2-Carboxy-4-methylthiazol-5(2H)-ylidene]ethyl phosphate + Sulfur-carrier protein + 2 H2O (R10247, EC 2.8.1.10). Catalysed by thiazole synthase: B2G49_17910.
Step 5: 2-[(2R,5Z)-2-Carboxy-4-methylthiazol-5(2H)-ylidene]ethyl phosphate <=> 2-(2-Carboxy-4-methylthiazol-5-yl)ethyl phosphate. Reaction R09977.
Step 6: New starting compound: Aminoimidazole ribotide <=> 4-Amino-2-methyl-5-(phosphooxymethyl)pyrimidine. Aminoimidazole ribotide + S-Adenosyl-L-methionine <=> 4-Amino-2-methyl-5-(phosphooxymethyl)pyrimidine + 5'-Deoxyadenosine + L-Methionine + Formate + CO (R03472, EC 4.1.99.17). Catalysed by phosphomethylpyrimidine synthase: B2G49_02140.
Step 7: 4-Amino-2-methyl-5-(phosphooxymethyl)pyrimidine <=> 4-Amino-5-hydroxymethyl-2-methylpyrimidine diphosphate. Reaction R04509 (B2G49_17990, B2G49_18970), as in step 3 of reaction sequence 53.
Step 8: 4-Amino-5-hydroxymethyl-2-methylpyrimidine diphosphate + 2-(2-Carboxy-4-methylthiazol-5-yl)ethyl phosphate <=> Thiamin monophosphate. 4-Amino-5-hydroxymethyl-2-methylpyrimidine diphosphate + 2-(2-Carboxy-4-methylthiazol-5-yl)ethyl phosphate <=> Thiamin monophosphate + Diphosphate + CO2 (R10712, EC 2.5.1.3). Catalysed by thiamine-phosphate pyrophosphorylase: B2G49_20155.
Step 9: Thiamin monophosphate <=> Thiamin diphosphate. ATP + Thiamin monophosphate <=> ADP + Thiamin diphosphate (R00617, EC 2.7.4.16). Catalysed by thiamine-monophosphate kinase: B2G49_10620.

[Reaction sequence 86]
Step 1: L-Tyrosine <=> 3-(4-Hydroxyphenyl)pyruvate. L-Tyrosine + 2-Oxoglutarate <=> 3-(4-Hydroxyphenyl)pyruvate + L-Glutamate (R00734, EC 2.6.1.1, 2.6.1.9). Catalysed by aspartate aminotransferase: B2G49_08300; histidinol-phosphate aminotransferase: B2G49_13155, B2G49_21180.
Step 2: 3-(4-Hydroxyphenyl)pyruvate <=> Homogentisate. 3-(4-Hydroxyphenyl)pyruvate + Oxygen <=> Homogentisate + CO2 (R02521, EC 1.13.11.27). Catalysed by 4-hydroxyphenylpyruvate dioxygenase: B2G49_16995.
Step 3: Homogentisate <=> 4-Maleylacetoacetate. Homogentisate + Oxygen <=> 4-Maleylacetoacetate (R02519, EC 1.13.11.5). Catalysed by homogentisate 1,2-dioxygenase: B2G49_16940.
Step 4: 4-Maleylacetoacetate <=> 4-Fumarylacetoacetate (R03181, EC 5.2.1.2). Catalysed by maleylacetoacetate isomerase: B2G49_16950.
Step 5: 4-Fumarylacetoacetate <=> Acetoacetate + Fumarate. Acetoacetate + Fumarate <=> 4-Fumarylacetoacetate + H2O (R01364, EC 3.7.1.2). Catalysed by fumarylacetoacetate (FAA) hydrolase: B2G49_16945.

[Reaction sequence 87 (genes listed for only part of it)]
Step 1: Xanthine <=> Urate. Reaction R02103 (B2G49_07930, B2G49_20865, B2G49_07935, B2G49_20860), as in step 7 of reaction sequence 30.
Step 2: Urate <=> 5-Hydroxyisourate. Urate + NADH + H+ + Oxygen <=> 5-Hydroxyisourate + NAD+ + H2O (R09514, EC 1.14.13.113). Catalysed by FAD-dependent urate hydroxylase: B2G49_02345.
Step 3: 5-Hydroxyisourate <=> 5-Hydroxy-2-oxo-4-ureido-2,5-dihydro-1H-imidazole-5-carboxylate. 5-Hydroxyisourate + H2O <=> 5-Hydroxy-2-oxo-4-ureido-2,5-dihydro-1H-imidazole-5-carboxylate (R06601, EC 3.5.2.17). Catalysed by 5-hydroxyisourate hydrolase: B2G49_00370, B2G49_16775.
Step 4: 5-Hydroxy-2-oxo-4-ureido-2,5-dihydro-1H-imidazole-5-carboxylate <=> (S)-Allantoin. 5-Hydroxy-2-oxo-4-ureido-2,5-dihydro-1H-imidazole-5-carboxylate <=> (S)-Allantoin + CO2 (R06604, EC 4.1.1.97). Catalysed by 2-oxo-4-hydroxy-4-carboxy-5-ureidoimidazoline decarboxylase: B2G49_00365, B2G49_16695.
Step 5: (S)-Allantoin <=> Allantoate. (S)-Allantoin + H2O <=> Allantoate (R02425, EC 3.5.2.5). Catalysed by allantoinase: B2G49_16755.
Step 6: Allantoate <=> Urea. Reaction R02422.

[Reaction sequence 88 (genes listed for only part of it)]
Step 1: L-Arginine <=> N2-Succinyl-L-arginine. Succinyl-CoA + L-Arginine <=> CoA + N2-Succinyl-L-arginine (R00832, EC 2.3.1.109). Catalysed by arginine N-succinyltransferase: B2G49_02630, B2G49_02635.
Step 2: N2-Succinyl-L-arginine <=> N2-Succinyl-L-ornithine. N2-Succinyl-L-arginine + 2 H2O <=> N2-Succinyl-L-ornithine + CO2 + 2 Ammonia (R04189, EC 3.5.3.23). Catalysed by succinylarginine dihydrolase: B2G49_02645.
Step 3: N2-Succinyl-L-ornithine <=> N-Succinyl-L-glutamate 5-semialdehyde. Reaction R04217.
Step 4: N-Succinyl-L-glutamate 5-semialdehyde <=> N-Succinyl-L-glutamate. N-Succinyl-L-glutamate 5-semialdehyde + NAD+ + H2O <=> N-Succinyl-L-glutamate + NADH + H+ (R05049, EC 1.2.1.71). Catalysed by succinylglutamic semialdehyde dehydrogenase: B2G49_02640.
Step 5: N-Succinyl-L-glutamate <=> L-Glutamate. N-Succinyl-L-glutamate + H2O <=> L-Glutamate + Succinate (R00411, EC 3.5.1.96). Catalysed by succinylglutamate desuccinylase: B2G49_11330.

[Reaction sequence 89]
Step 1: Dimethylallyl diphosphate + Isopentenyl diphosphate <=> Geranyl diphosphate. Dimethylallyl diphosphate + Isopentenyl diphosphate <=> Diphosphate + Geranyl diphosphate (R01658, EC 2.5.1.1). Catalysed by geranylgeranyl diphosphate synthase, type II: B2G49_17660.
Step 2: Geranyl diphosphate + Isopentenyl diphosphate <=> trans,trans-Farnesyl diphosphate. Geranyl diphosphate + Isopentenyl diphosphate <=> Diphosphate + trans,trans-Farnesyl diphosphate (R02003, EC 2.5.1.10). Catalysed by geranylgeranyl diphosphate synthase, type II: B2G49_17660.
Step 3: trans,trans-Farnesyl diphosphate + Isopentenyl diphosphate <=> Geranylgeranyl diphosphate. trans,trans-Farnesyl diphosphate + Isopentenyl diphosphate <=> Diphosphate + Geranylgeranyl diphosphate (R02061, EC 2.5.1.29). Catalysed by geranylgeranyl diphosphate synthase, type II: B2G49_17660.

[Reaction sequence 90 (genes listed for only part of it)]
Step 1: D-Glucuronate <=> D-Fructuronate. Reaction R01482.
Step 2: D-Fructuronate <=> D-Mannonate. D-Mannonate + NAD+ <=> D-Fructuronate + NADH + H+ (R02454, EC 1.1.1.57). Catalysed by fructuronate reductase: B2G49_04635.
Step 3: D-Mannonate <=> 2-Dehydro-3-deoxy-D-gluconate. D-Mannonate <=> 2-Dehydro-3-deoxy-D-gluconate + H2O (R05606, EC 4.2.1.8). Catalysed by mannonate dehydratase: B2G49_04640; mannonate dehydratase: B2G49_04610.
Step 4: 2-Dehydro-3-deoxy-D-gluconate <=> 2-Dehydro-3-deoxy-6-phospho-D-gluconate. Reaction R01541.
Step 5: 2-Dehydro-3-deoxy-6-phospho-D-gluconate <=> Pyruvate + D-Glyceraldehyde 3-phosphate. Reaction R05605 (B2G49_09570), as in step 4 of reaction sequence 45.

[Reaction sequence 91 (genes listed for only part of it)]
Step 1: Tetrahydrofolate <=> 5,10-Methylenetetrahydrofolate. Reaction R00945 (glyA), as in step 4 of reaction sequence 21.
Step 2: 5,10-Methylenetetrahydrofolate <=> 5,10-Methenyltetrahydrofolate. 5,10-Methylenetetrahydrofolate + NADP+ <=> 5,10-Methenyltetrahydrofolate + NADPH (R01220, EC 1.5.1.5). Catalysed by methylenetetrahydrofolate dehydrogenase (NADP+) / methenyltetrahydrofolate cyclohydrolase: B2G49_06985.
Step 3: 5,10-Methenyltetrahydrofolate <=> 10-Formyltetrahydrofolate. 5,10-Methenyltetrahydrofolate + H2O <=> 10-Formyltetrahydrofolate + H+ (R01655, EC 3.5.4.9). Catalysed by methylenetetrahydrofolate dehydrogenase (NADP+) / methenyltetrahydrofolate cyclohydrolase: B2G49_06985.
Step 4: 10-Formyltetrahydrofolate <=> Tetrahydrofolate. Reaction R00943.

[Reaction sequence 92]
Step 1: Phosphoenolpyruvate <=> Oxaloacetate. Reaction R00345 (B2G49_05715), as in step 3 of reaction sequence 75.
Step 2: Oxaloacetate <=> L-Aspartate. L-Aspartate + 2-Oxoglutarate <=> Oxaloacetate + L-Glutamate (R00355, EC 2.6.1.1). Catalysed by aspartate aminotransferase: B2G49_08300.
Step 3: L-Aspartate <=> Oxaloacetate. Reaction R00355 (B2G49_08300), as in step 2 of reaction sequence 92.
Step 4: Oxaloacetate <=> Phosphoenolpyruvate. ATP + Oxaloacetate <=> ADP + Phosphoenolpyruvate + CO2 (R00341, EC 4.1.1.49). Catalysed by phosphoenolpyruvate carboxykinase (ATP): B2G49_10565.

[Reaction sequence 93 (genes listed for only part of it)]
Step 1: Pyruvate <=> (R)-2-Methylmalate. Reaction R07399.
Step 2: (R)-2-Methylmalate <=> 2-Methylmaleate. (R)-2-Methylmalate <=> 2-Methylmaleate + H2O (R03896, EC 4.2.1.35). Catalysed by 3-isopropylmalate/(R)-2-methylmalate dehydratase large subunit: B2G49_08395; 3-isopropylmalate/(R)-2-methylmalate dehydratase small subunit: B2G49_08390.
Step 3: 2-Methylmaleate <=> D-erythro-3-Methylmalate. 2-Methylmaleate + H2O <=> D-erythro-3-Methylmalate (R03898, EC 4.2.1.35). Catalysed by 3-isopropylmalate/(R)-2-methylmalate dehydratase large subunit: B2G49_08395; 3-isopropylmalate/(R)-2-methylmalate dehydratase small subunit: B2G49_08390.
Step 4: D-erythro-3-Methylmalate <=> 2-Oxobutanoate. 2-Oxobutanoate + CO2 + NADH + H+ <=> D-erythro-3-Methylmalate + NAD+ (R00994, EC 1.1.1.85). Catalysed by 3-isopropylmalate dehydrogenase: B2G49_08385.

[Reaction sequence 94 (genes listed for only part of it)]
Step 1: L-Methionine <=> S-Adenosyl-L-methionine. Reaction R00177 (B2G49_19340), as in step 1 of reaction sequence 72.
Step 2: S-Adenosyl-L-methionine <=> S-Adenosyl-L-homocysteine. Reaction R10404.
Step 3: S-Adenosyl-L-homocysteine <=> S-Ribosyl-L-homocysteine. S-Adenosyl-L-homocysteine + H2O <=> S-Ribosyl-L-homocysteine + Adenine (R00194, EC 3.2.2.9). Catalysed by adenosylhomocysteine nucleosidase: B2G49_06980.
Step 4: S-Ribosyl-L-homocysteine <=> L-Homocysteine. S-Ribosyl-L-homocysteine <=> (S)-4,5-Dihydroxypentane-2,3-dione + L-Homocysteine (R01291, EC 4.4.1.21). Catalysed by S-ribosylhomocysteine lyase: B2G49_00910, B2G49_12650.
Step 5: L-Homocysteine <=> L-Cystathionine. Reaction R10305.
Step 6: L-Cystathionine <=> L-Cysteine. Reaction R01001.

[Reaction sequence 95 (genes listed for only part of it)]
Step 1: Hydroxyproline <=> cis-4-Hydroxy-D-proline (R03296, EC 5.1.1.8). Catalysed by 4-hydroxyproline epimerase: B2G49_02300.
Step 2: cis-4-Hydroxy-D-proline <=> 1-Pyrroline-4-hydroxy-2-carboxylate. Reaction R11428.
Step 3: 1-Pyrroline-4-hydroxy-2-carboxylate <=> 2,5-Dioxopentanoate. 1-Pyrroline-4-hydroxy-2-carboxylate + H2O <=> 2,5-Dioxopentanoate + Ammonia (R02280, EC 3.5.4.22). Catalysed by 1-pyrroline-4-hydroxy-2-carboxylate deaminase: B2G49_02295.
Step 4: 2,5-Dioxopentanoate <=> 2-Oxoglutarate. 2,5-Dioxopentanoate + NADP+ + H2O <=> 2-Oxoglutarate + NADPH + H+ (R00264, EC 1.2.1.26, 1.2.1.3). Catalysed by aldehyde dehydrogenase (NAD+): B2G49_15590, B2G49_15635, B2G49_18605; 2,5-dioxopentanoate dehydrogenase: B2G49_02285.

[Reaction sequence 96 (genes listed for only part of it)]
Step 1: S,S-Dimethyl-beta-propiothetin <=> 3-(Methylthio)propanoate. Reaction R10333.
Step 2: 3-(Methylthio)propanoate <=> 3-(Methylthio)propanoyl-CoA. ATP + 3-(Methylthio)propanoate + CoA <=> AMP + Diphosphate + 3-(Methylthio)propanoyl-CoA (R10820, EC 6.2.1.44). Catalysed by 3-(methylthio)propionyl---CoA ligase: B2G49_02890.
Step 3: 3-(Methylthio)propanoyl-CoA <=> 3-(Methylthio)acryloyl-CoA. 3-(Methylthio)propanoyl-CoA + Acceptor <=> 3-(Methylthio)acryloyl-CoA + Reduced acceptor (R11130, EC 1.3.99.41). Catalysed by 3-(methylsulfanyl)propanoyl-CoA dehydrogenase: B2G49_02880, B2G49_10085, B2G49_18275.
Step 4: 3-(Methylthio)acryloyl-CoA <=> Methanethiol + Acetaldehyde. 3-(Methylthio)acryloyl-CoA + 2 H2O <=> Acetaldehyde + Methanethiol + CoA + CO2 (R10936, EC 4.2.1.155). Catalysed by (methylthio)acryloyl-CoA hydratase: B2G49_18265.

[Reaction sequence 97 (genes listed for only part of it)]
Step 1: Chorismate <=> Prephenate (R01715, EC 5.4.99.5). Catalysed by chorismate mutase / prephenate dehydratase: B2G49_06775.
Step 2: Prephenate <=> L-Arogenate. Reaction R01731.
Step 3: L-Arogenate <=> L-Tyrosine. L-Arogenate + NAD+ <=> L-Tyrosine + CO2 + NADH + H+ (R00732, EC 1.3.1.43). Catalysed by cyclohexadieny/prephenate dehydrogenase / 3-phosphoshikimate 1-carboxyvinyltransferase: B2G49_06780.

[Reaction sequence 98 (genes listed for only part of it)]
Step 1: Sedoheptulose 7-phosphate <=> D-glycero-alpha-D-manno-Heptose 7-phosphate (R09769, EC 5.3.1.28). Catalysed by D-sedoheptulose 7-phosphate isomerase: B2G49_05245.
Step 2: D-glycero-alpha-D-manno-Heptose 7-phosphate <=> D-glycero-alpha-D-manno-Heptose 1,7-bisphosphate. Reaction R09770.
Step 3: D-glycero-alpha-D-manno-Heptose 1,7-bisphosphate <=> D-glycero-alpha-D-manno-Heptose 1-phosphate. D-glycero-alpha-D-manno-Heptose 1,7-bisphosphate + H2O <=> D-glycero-alpha-D-manno-Heptose 1-phosphate + Orthophosphate (R09771, EC 3.1.3.83). Catalysed by D-glycero-D-manno-heptose 1,7-bisphosphate phosphatase: B2G49_19075.
Step 4: D-glycero-alpha-D-manno-Heptose 1-phosphate <=> GDP-D-glycero-alpha-D-manno-heptose. Reaction R09772.

[Reaction sequence 99 (genes listed for only part of it)]
Step 1: D-Mannose <=> D-Mannose 6-phosphate. Reaction R01326.
Step 2: D-Mannose 6-phosphate <=> D-Mannose 1-phosphate (R01818, EC 5.4.2.8). Catalysed by phosphomannomutase / phosphoglucomutase: B2G49_14035.
Step 3: D-Mannose 1-phosphate <=> GDP-mannose. GTP + D-Mannose 1-phosphate <=> Diphosphate + GDP-mannose (R00885, EC 2.7.7.13). Catalysed by mannose-1-phosphate guanylyltransferase: B2G49_02840.

[Further reactions]
- 3-Hydroxypropionyl-CoA <=> Propenoyl-CoA. 3-Hydroxypropionyl-CoA <=> Propenoyl-CoA + H2O (R03045, EC 4.2.1.17). Catalysed by enoyl-CoA hydratase: B2G49_16845; 3-hydroxyacyl-CoA dehydrogenase / enoyl-CoA hydratase / 3-hydroxybutyryl-CoA epimerase / enoyl-CoA isomerase: B2G49_09960.
- 2-Hydroxymuconate <=> gamma-Oxalocrotonate (R03966, EC 5.3.2.6). Catalysed by 4-oxalocrotonate tautomerase: B2G49_01255.
- 4-Hydroxy-2-oxopentanoate <=> Pyruvate + Acetaldehyde. Acetaldehyde + Pyruvate <=> 4-Hydroxy-2-oxopentanoate (R00750, EC 4.1.3.39). Catalysed by 4-hydroxy 2-oxovalerate aldolase: B2G49_04330.
- 2-Hydroxy-5-methyl-cis,cis-muconate <=> 2-Oxo-5-methyl-cis-muconate (R05389, EC 5.3.2.6). Catalysed by 4-oxalocrotonate tautomerase: B2G49_01255.
- 3-Oxo-OPC8-CoA <=> OPC6-CoA. OPC6-CoA + Acetyl-CoA <=> CoA + 3-Oxo-OPC8-CoA (R07891, EC 2.3.1.16). Catalysed by acetyl-CoA acyltransferase: B2G49_09955, B2G49_18280.
- 3-Oxo-OPC6-CoA <=> OPC4-CoA. OPC4-CoA + Acetyl-CoA <=> CoA + 3-Oxo-OPC6-CoA (R07895, EC 2.3.1.16). Catalysed by acetyl-CoA acyltransferase: B2G49_09955, B2G49_18280.
- 3-Oxo-OPC4-CoA <=> (+)-7-Isojasmonic acid CoA. (+)-7-Isojasmonic acid CoA + Acetyl-CoA <=> CoA + 3-Oxo-OPC4-CoA (R07899, EC 2.3.1.16). Catalysed by acetyl-CoA acyltransferase: B2G49_09955, B2G49_18280.
- Acetoacetyl-CoA <=> (R)-3-Hydroxybutanoyl-CoA. (R)-3-Hydroxybutanoyl-CoA + NADP+ <=> Acetoacetyl-CoA + NADPH + H+ (R01977, EC 1.1.1.36). Catalysed by acetoacetyl-CoA reductase: B2G49_14240.
- 2-Oxoglutarate <=> L-Glutamate. L-Glutamate + NADP+ + H2O <=> 2-Oxoglutarate + Ammonia + NADPH + H+ (R00248, EC 1.4.1.13, 1.4.1.4). Catalysed by glutamate dehydrogenase (NADP+): B2G49_04410, B2G49_20635; glutamate synthase (NADPH) large chain: B2G49_12945; glutamate synthase (NADPH) small chain: B2G49_12940.
- trans-Anhydromevalonate 5-phosphate <=> Isopentenyl phosphate. trans-Anhydromevalonate 5-phosphate <=> Isopentenyl phosphate + CO2 (R12895, EC 4.1.1.126). Catalysed by flavin prenyltransferase: B2G49_08845.
- (5S,6S)-6-Amino-5-hydroxycyclohexa-1,3-diene-1-carboxylate <=> (1R,6S)-6-Amino-5-oxocyclohex-2-ene-1-carboxylate (R09707, EC 5.3.3.17). Catalysed by trans-2,3-dihydro-3-hydroxyanthranilate isomerase: B2G49_15080.
- L-Lysine <=> D-Lysine (R00460, EC 5.1.1.10). Catalysed by amino-acid racemase: B2G49_02925; amino-acid racemase: B2G49_04535.
- Delta1-Piperideine-2-carboxylate <=> L-Pipecolate. L-Pipecolate + NADP+ <=> Delta1-Piperideine-2-carboxylate + NADPH + H+ (R02203, EC 1.5.1.21). Catalysed by delta1-piperideine-2-carboxylate reductase: B2G49_02290.
- L-2-Aminoadipate <=> 2-Oxoadipate. L-2-Aminoadipate + 2-Oxoglutarate <=> 2-Oxoadipate + L-Glutamate (R01939, EC 2.6.1.39). Catalysed by 2-aminoadipate transaminase: B2G49_16670.
- 2-Oxoadipate <=> (R)-2-Hydroxyglutarate. 2-Oxoadipate + Oxygen <=> (R)-2-Hydroxyglutarate + CO2 (R13011, EC 1.13.11.93). Catalysed by 2-oxoadipate dioxygenase/decarboxylase: B2G49_16660.
- 2-Phosphoglycolate <=> Glycolate. 2-Phosphoglycolate + H2O <=> Glycolate + Orthophosphate (R01334, EC 3.1.3.18). Catalysed by phosphoglycolate phosphatase: B2G49_04030, B2G49_05440, B2G49_20720.
- Glycolate + Oxygen <=> Glyoxylate + Hydrogen peroxide (R00475, EC 1.1.3.15). Catalysed by glycolate dehydrogenase FAD-linked subunit: B2G49_00335; glycolate dehydrogenase FAD-binding subunit: B2G49_00330; glycolate dehydrogenase iron-sulfur subunit: B2G49_00325.
- Hydroxypyruvate <=> D-Glycerate. D-Glycerate + NADP+ <=> Hydroxypyruvate + NADPH + H+ (R01392, EC 1.1.1.79, 1.1.1.81). Catalysed by glyoxylate/hydroxypyruvate reductase: B2G49_12690, B2G49_17485.
- UDP-glucose <=> UDP-glucuronate. UDP-glucose + H2O + 2 NAD+ <=> UDP-glucuronate + 2 NADH + 2 H+ (R00286, EC 1.1.1.22). Catalysed by UDPglucose 6-dehydrogenase: B2G49_04180, B2G49_07165.
- D-Xylulose <=> D-Xylulose 5-phosphate. ATP + D-Xylulose <=> ADP + D-Xylulose 5-phosphate (R01639, EC 2.7.1.17). Catalysed by xylulokinase: B2G49_03065.
- trans-3-Hydroxycinnamate <=> trans-2,3-Dihydroxycinnamate. trans-3-Hydroxycinnamate + Oxygen + NADH + H+ <=> trans-2,3-Dihydroxycinnamate + H2O + NAD+ (R06787, EC 1.14.13.127). Catalysed by 3-(3-hydroxy-phenyl)propionate hydroxylase: B2G49_16930.
- 4-Methylbenzyl alcohol <=> p-Tolualdehyde. 4-Methylbenzyl alcohol + NAD+ <=> p-Tolualdehyde + NADH + H+ (R05282, EC 1.1.1.90). Catalysed by aryl-alcohol dehydrogenase: B2G49_18260.
- 2-Methylbenzyl alcohol <=> 2-Methylbenzaldehyde. 2-Methylbenzyl alcohol + NAD+ <=> 2-Methylbenzaldehyde + NADH + H+ (R05348, EC 1.1.1.90). Catalysed by aryl-alcohol dehydrogenase: B2G49_18260.
- 3-Methylbenzyl alcohol <=> 3-Methylbenzaldehyde. 3-Methylbenzyl alcohol + NAD+ <=> 3-Methylbenzaldehyde + NADH + H+ (R05347, EC 1.1.1.90). Catalysed by aryl-alcohol dehydrogenase: B2G49_18260.
- Coproporphyrin III <=> Fe-coproporphyrin III. Fe-coproporphyrin III + 2 H+ <=> Coproporphyrin III + Fe2+ (R11329, EC 4.99.1.9). Catalysed by protoporphyrin/coproporphyrin ferrochelatase: B2G49_11160.
- Pyruvate <=> L-Alanine. L-Alanine + 2-Oxoglutarate <=> Pyruvate + L-Glutamate (R00258, EC 2.6.1.2). Catalysed by alanine-synthesizing transaminase: B2G49_03515.
- Glycine <=> 5-Aminolevulinate. Succinyl-CoA + Glycine <=> 5-Aminolevulinate + CoA + CO2 (R00830, EC 2.3.1.37). Catalysed by 5-aminolevulinate synthase: B2G49_16530.
- N-Acetyl-L-citrulline <=> L-Citrulline. N-Acetyl-L-citrulline + H2O <=> Acetate + L-Citrulline (R09107, EC 3.5.1.16). Catalysed by acetylornithine deacetylase: B2G49_20545.
- Indoleglycerol phosphate <=> Indole. Indoleglycerol phosphate <=> Indole + D-Glyceraldehyde 3-phosphate (R02340, EC 4.2.1.20). Catalysed by tryptophan synthase alpha chain: B2G49_08355, B2G49_11710; tryptophan synthase beta chain: B2G49_08360, B2G49_11715.
- Acetate <=> Acetyl-CoA. ATP + Acetate + CoA <=> AMP + Diphosphate + Acetyl-CoA (R00235, EC 6.2.1.1). Catalysed by acetyl-CoA synthetase: B2G49_00190, B2G49_10100.
- 5,10-Methylenetetrahydrofolate <=> 5-Methyltetrahydrofolate. 5-Methyltetrahydrofolate + NAD+ <=> 5,10-Methylenetetrahydrofolate + NADH + H+ (R07168, EC 1.5.1.54). Catalysed by methylenetetrahydrofolate reductase (NADH): B2G49_19355.
- L-4-Hydroxyphenylglycine + L-Arginine + L-Serine <=> Nocardicin G. 5 ATP + 3 L-4-Hydroxyphenylglycine + L-Arginine + L-Serine + H2O <=> 5 AMP + 5 Diphosphate + Nocardicin G + L-4-Hydroxyphenylglycyl-L-arginine (R10880). Catalysed by MbtH protein: B2G49_01315.
- Thiamin monophosphate <=> Thiamine. Thiamin monophosphate + H2O <=> Thiamine + Orthophosphate (R02135, EC 3.1.3.100). Catalysed by ribosome biogenesis GTPase / thiamine phosphate phosphatase: B2G49_04905.
- 2-trans,6-trans-Farnesal <=> Farnesoic acid. 2-trans,6-trans-Farnesal + NAD+ + H2O <=> Farnesoic acid + NADH + H+ (R08146, EC 1.2.1.3). Catalysed by aldehyde dehydrogenase (NAD+): B2G49_15590, B2G49_15635, B2G49_18605.

Name of this pathway: Metabolic pathways - Halomonas sp. 'Soap Lake #7'
KEGG pathway haso01100
